bin_169 (David-Lee86/min-com-choc): L-arginine biosynthesis III (via N-acetyl-L-citrulline)
Organism: an organism or community that the file does not name
9 reactions and 23 genes.

1. N2-Acetyl-L-ornithine:2-oxoglutarate aminotransferase (ACETYLORNTRANSAM-RXN)
   N-acetyl-L-ornithine + 2-oxoglutarate ⇌ L-glutamate + N-acetyl-L-glutamate 5-semialdehyde  (cytosol)
   Genes: (bin_169_contig48_52381_53097_-) or (bin_169_contig48_53399_53599_-) or (bin_169_contig59_148733_149959_+)

2. Acetyl-CoA:L-glutamate N-acetyltransferase (N-ACETYLTRANSFER-RXN)
   L-glutamate + acetyl-CoA → H+ + N-acetyl-L-glutamate + CoA  (cytosol)
   Genes: (bin_169_contig6_109855_110430_+) or (bin_169_contig6_107399_108172_+) or (bin_169_contig77_1904_3232_+) or (bin_169_contig6_109478_109828_+) or (bin_169_contig6_110393_110851_+)

3. ATP:N-acetyl-L-glutamate 5-phosphotransferase (ACETYLGLUTKIN-RXN)
   N-acetyl-L-glutamate + ATP → N-acetylglutamyl-phosphate + ADP  (cytosol)
   Genes: bin_169_contig6_107399_108172_+

4. N-Acetyl-L-glutamate-5-semialdehyde:NADP+ 5-oxidoreductase (N-ACETYLGLUTPREDUCT-RXN)
   H+ + N-acetylglutamyl-phosphate + NADPH → N-acetyl-L-glutamate 5-semialdehyde + NADP+ + phosphate  (cytosol)
   Genes: bin_169_contig6_106379_107383_+

5. Carbon-dioxide:L-glutamine amido-ligase (ADP-forming, (CARBPSYN-RXN)
   2 ATP + L-glutamine + hydrogencarbonate + H2O → L-glutamate + carbamoyl phosphate + 2 ADP + phosphate + 2 H+  (cytosol)
   Genes: (bin_169_contig20_52378_54366_-) or (bin_169_contig20_55615_56658_-) or (bin_169_contig20_54339_55601_-)

6. carbamoyl-phosphate:N2-acetyl-L-ornithine carbamoyltransferase (2.1.3.9-RXN)
   N-acetyl-L-ornithine + carbamoyl phosphate → H+ + N-acetyl-L-citrulline + phosphate  (cytosol)
   Genes: (bin_169_contig52_115293_115691_-) or (bin_169_contig52_115703_116032_-)

7. N-acetyl-L-citrulline amidohydrolase (RXN-7933)
   N-acetyl-L-citrulline + H2O → L-citrulline + acetate  (cytosol)
   Genes: (bin_169_contig6_105058_105693_-) or (bin_169_contig6_105690_106208_-) or (bin_169_contig22_363904_364851_-) or (bin_169_contig74_44457_45167_+) or (bin_169_contig22_364866_365129_-) or (bin_169_contig74_45257_45607_+)

8. L-Citrulline:L-aspartate ligase (AMP-forming) (ARGSUCCINSYN-RXN)
   L-aspartate + L-citrulline + ATP → H+ + L-arginino-succinate + diphosphate + AMP  (cytosol)
   Genes: (bin_169_contig6_108262_108864_+) or (bin_169_contig6_108861_109472_+)

9. N-(L-Argininosuccinate) arginie-lyase (ARGSUCCINLYA-RXN)
   L-arginino-succinate → L-arginine + fumarate  (cytosol)
   Genes: (bin_169_contig6_109478_109828_+) or (bin_169_contig6_110393_110851_+) or (bin_169_contig42_5475_6902_-) or (bin_169_contig6_109855_110430_+)